One subsystem of AGORA2 Cutibacterium acnes HL060PA1, a genome-scale metabolic model of Cutibacterium acnes HL060PA1, version 2.01: 51 reactions and 26 genes.

reaction | equation | compartment | EC | gene rule | PMID
dTDP-4-amino-4,6-dideoxy-D-glucose ammonia-lyase(dTDP-3-oxo-4,6-dideoxy-D-glucose-forming) | dTDP-4-amino-4,6-dideoxy-D-galactose <-> dTDP-3-oxo-4,6-dideoxy-D-glucose + Ammonium | cytosol | - | HMPREF9582_RS12800 | -
R07384 | CMP + 2 H+ + Plasmenylethanolamine <-> 1-Alkenyl-2-acylglycerol + CDP-ethanolamine(1-) | cytosol | - | WP_002532788.1 or HMPREF9582_RS02895 | -
CDP-glycerol polyglycerophosphate glycerophosphotransferase | N-Acetyl-beta-D-mannosaminyl-1,4-N-acetyl-D- glucosaminyldiphosphoundecaprenol + 45 CDPglycerol <-> 45 CMP + 45 H+ + Prenol-45n teichoic acid | cytosol | - | - | -
D-alanine-polyphosphoribitol ligase | 45 D-alanine + 45 ATP + Prenol-45n teichoic acid -> 45 AMP + 45 H2O + 45 Diphosphate + Prenol-45n teichoic acid-alanine substituted | cytosol | - | - | -
Teichoic acid D-alanine substituted export | Peptidoglycan polymer (n-1 subunits) + Prenol-45n teichoic acid-alanine substituted <-> glycerol teichoic acid (n=45), linked, D-ala substituted + Undecaprenyl phosphate | cytosol | - | - | -
UDP-N-acetylglucosamine:undecaprenylphosphate N-acetylglucosamine -1-phosphate transferase | UDP-N-acetyl-alpha-D-glucosamine(2-) + Undecaprenyl phosphate -> UMP + Undecaprenyl diphospho N-acetyl-glucosamine | cytosol | 2.7.8.33 | HMPREF9582_RS00740 | -
Minor teichoic acid synthesis (n=30) | H2O + 30 UDP-N-acetyl-D-galactosamine(2-) + 30 UDPglucose <-> minor teichoic acid (acetylgalactosamine glucose phosphate, n=30) + 30 UDP + 30 UMP | cytosol | - | - | -
phospho-N-acetylmuramoyl-pentapeptide-transferase (gamma-glutamate) | UDP-N-acetylmuramoyl-L-alanyl-gamma-D-glutamyl-L-lysyl-D-alanyl-D-alanine + Undecaprenyl phosphate -> Undecaprenyl-diphospho-N-acetylmuramoyl-L-alanyl-gamma-D-glutamyl-L-lysyl-D-alanyl-D-alanine + UMP | cytosol | 2.7.8.13 | WP_002532788.1 or HMPREF9582_RS02895 | -
UDP-N-acetylglucosamine-N-acetylmuramyl-(pentapeptide)pyrophosphoryl-undecaprenol N-acetylglucosamine transferase | Undecaprenyl-diphospho-N-acetylmuramoyl-L-alanyl-gamma-D-glutamyl-L-lysyl-D-alanyl-D-alanine + UDP-N-acetyl-alpha-D-glucosamine(2-) -> H+ + Undecaprenyl-diphospho-N-acetylmuramoyl-(N-acetylglucosamine)-L-alanyl-gamma-D-glutamyl-L-lysyl-D-alanyl-D-alanine + UDP | cytosol | 2.4.1.227 | (WP_002513924.1 or HMPREF9582_RS02880) or WP_002521643.1 | -
glutamine synthetase (uaaGgla) | ATP + Ammonium + Undecaprenyl-diphospho-N-acetylmuramoyl-(N-acetylglucosamine)-L-alanyl-gamma-D-glutamyl-L-lysyl-D-alanyl-D-alanine -> ADP + H+ + phosphate + Undecaprenyl-diphospho-N-acetylmuramoyl-(N-acetylglucosamine)-L-alanyl-D-isoglutaminyl-L-lysyl-D-alanyl-D-alanine | cytosol | 6.3.1.2 | HMPREF9582_RS03585 or HMPREF9582_RS03560 | -
phospho-N-acetylmuramoyl-pentapeptide-transferase (meso-2,6-diaminopimelate) | Undecaprenyl phosphate + UDP-N-acetylmuramoyl-L-alanyl-D-glutamyl-meso-2,6-diaminopimeloyl-D-alanyl-D-alanine -> Undecaprenyl-diphospho-N-acetylmuramoyl-L-alanyl-D-glutamyl-meso-2,6-diaminopimeloyl-D-alanyl-D-alanine + UMP | cytosol | 2.7.8.13 | WP_002532788.1 or HMPREF9582_RS02895 | -
UDP-N-acetylglucosamine-N-acetylmuramyl-(pentapeptide)pyrophosphoryl-undecaprenol N-acetylglucosamine transferase | UDP-N-acetyl-alpha-D-glucosamine(2-) + Undecaprenyl-diphospho-N-acetylmuramoyl-L-alanyl-D-glutamyl-meso-2,6-diaminopimeloyl-D-alanyl-D-alanine -> H+ + Undecaprenyl-diphospho-N-acetylmuramoyl-(N-acetylglucosamine)-L-ala-D-glu-meso-2,6-diaminopimeloyl-D-ala-D-ala + UDP | cytosol | 2.4.1.227 | (HMPREF9582_RS02880 or WP_002513924.1) or WP_002521643.1 | -
glutamine synthetase (uaagmda) | ATP + Ammonium + Undecaprenyl-diphospho-N-acetylmuramoyl-(N-acetylglucosamine)-L-ala-D-glu-meso-2,6-diaminopimeloyl-D-ala-D-ala -> ADP + H+ + phosphate + Undecaprenyl-diphospho-N-acetylmuramoyl-(N-acetylglucosamine)-L-alanyl-D-glutaminyl-meso-2,6-diaminopimeloyl-D-alanyl-D-alanine | cytosol | 6.3.1.2 | HMPREF9582_RS03585 or HMPREF9582_RS03560 | -
Peptidoglycan subunit synthesis | Peptidoglycan polymer (n-1 subunits) + H+ + Undecaprenyl-diphospho-N-acetylmuramoyl-(N-acetylglucosamine)-L-ala-D-glu-meso-2,6-diaminopimeloyl-D-ala-D-ala -> Peptidoglycan polymer (n subunits) + CO2 + Undecaprenyl diphosphate | cytosol | - | HMPREF9582_RS08515 or HMPREF9582_RS07315 | -
undecaprenyl-diphosphatase | H2O + Undecaprenyl diphosphate -> H+ + phosphate + Undecaprenyl phosphate | cytosol | 3.6.1.27 | HMPREF9582_RS10435 | -
Teichoic acid glucose substituted export | Peptidoglycan polymer (n-1 subunits) + Prenol-45n teichoic acid-glucose substituted <-> glycerol teichoic acid (n=45), linked, glucose substituted + Undecaprenyl phosphate | cytosol | - | - | -
Teichoic acid unsubstituted export | Peptidoglycan polymer (n-1 subunits) + Prenol-45n teichoic acid <-> glycerol teichoic acid (n=45), linked, unsubstituted + Undecaprenyl phosphate | cytosol | - | - | -
Polyglycerol-phosphate alpha-glucosyltransferase | Prenol-45n teichoic acid + 45 UDPglucose <-> 45 H+ + Prenol-45n teichoic acid-glucose substituted + 45 UDP | cytosol | - | - | -
Ethanolamine ammonia-lyase | Ethanolamine -> Acetaldehyde + Ammonium | cytosol | 4.3.1.7 | HMPREF9582_RS09170 or WP_002514433.1 | -
glucosamine-1-phosphate N-acetyltransferase | Acetyl-CoA + D-Glucosamine 1-phosphate -> N-Acetyl-D-glucosamine 1-phosphate + CoA + H+ | cytosol | 2.3.1.157 | (HMPREF9582_RS02305 or HMPREF9582_RS05390) and (HMPREF9582_RS05390 or HMPREF9582_RS02305) | -
glutamine synthetase (uaaAgld) | ATP + Ammonium + Undecaprenyl-diphospho-N-acetylmuramoyl-(N-acetylglucosamine)-L-alanyl-D-glutamyl-L-lysyl-D-alanyl-D-alanine -> ADP + H+ + phosphate + Undecaprenyl-diphospho-N-acetylmuramoyl-(N-acetylglucosamine)-L-alanyl-D-glutaminyl-L-lysyl-D-alanyl-D-alanine | cytosol | 6.3.1.2 | HMPREF9582_RS03585 or HMPREF9582_RS03560 | -
isoheptadecanoyl-UDP-glucosyltransferase (monoglucosyl) | 1,2-Diisoheptadecanoyl-sn-glycerol + UDPglucose <-> H+ + Monoglucosyl-1,2 diisoheptadecanoylglycerol + UDP | cytosol | - | - | -
isoheptadecanoyl-UDP-glucosyltransferase (diglucosyl) | Monoglucosyl-1,2 diisoheptadecanoylglycerol + UDPglucose <-> Diglucosyl-1,2 diisoheptadecanoylglycerol + H+ + UDP | cytosol | - | - | -
isoheptadecanoyl-lipoteichoic acid synthesis (n=24), linked, unsubstituted | 24 CDPglycerol + Diglucosyl-1,2 diisoheptadecanoylglycerol <-> 24 CMP + 24 H+ + Isoheptadecanoyllipoteichoic acid (n=24), linked, unsubstituted | cytosol | 2.7.8.12 | - | -
Isoheptadecanoyl-lipoteichoic acid synthesis n=24 linked glucose substituted | Isoheptadecanoyllipoteichoic acid (n=24), linked, unsubstituted + 24 UDPglucose <-> 24 H+ + Isoheptadecanoyllipoteichoic acid (n=24), linked, glucose substituted + 24 UDP | cytosol | - | - | -
Isoheptadecanoyl-lipoteichoic acid synthesis n=24 unlinked D-alanine substituted | 24 D-alanine + 24 ATP + Isoheptadecanoyllipoteichoic acid (n=24), linked, unsubstituted -> 24 AMP + 24 H2O + Isoheptadecanoyllipoteichoic acid (n=24), linked, D-alanine substituted + 24 Diphosphate | cytosol | - | - | -
isoheptadecanoyl-lipoteichoic acid synthesis (n=24), linked, N-acetylglucosamine substituted | Isoheptadecanoyllipoteichoic acid (n=24), linked, unsubstituted + 24 UDP-N-acetyl-alpha-D-glucosamine(2-) <-> 24 H+ + Isoheptadecanoyllipoteichoic acid (n=24), linked, N-acetyl-D-glucosamine + 24 UDP | cytosol | 2.7.8.- | HMPREF9582_RS00740 | -
phosphoglucosamine mutase | D-Glucosamine 1-phosphate <-> D-Glucosamine 6-phosphate | cytosol | 5.4.2.10 | HMPREF9582_RS04450 or WP_002514806.1 | -
Stearoyl-UDP-glucosyltransferase monoglucosyl | 1,2-Diacyl-sn-glycerol (dioctadecanoyl, n-C18:0) + UDPglucose -> H+ + Monoglucosyl-1,2 distearoylglycerol + UDP | cytosol | - | - | -
Stearoyl-UDP-glucosyltransferase diglucosyl | Monoglucosyl-1,2 distearoylglycerol + UDPglucose -> Diglucosyl-1,2 distearoylglycerol + H+ + UDP | cytosol | - | - | -
stearoyl-lipoteichoic acid synthesis (n=24), linked, unsubstituted | 24 CDPglycerol + Diglucosyl-1,2 distearoylglycerol <-> 24 CMP + 24 H+ + Stearoyllipoteichoic acid (n=24), linked, unsubstituted | cytosol | 2.7.8.12 | - | -
Stearoyl-lipoteichoic acsd synthesis n=24 linked glucose substituted | Stearoyllipoteichoic acid (n=24), linked, unsubstituted + 24 UDPglucose <-> 24 H+ + Stearoyllipoteichoic acid (n=24), linked, glucose substituted + 24 UDP | cytosol | - | - | -
Stearoyl-lipoteichoic acid synthesis n=24 unlinked D-alanine substituted | 24 D-alanine + 24 ATP + Stearoyllipoteichoic acid (n=24), linked, unsubstituted -> 24 AMP + 24 H2O + 24 Diphosphate + Stearoyllipoteichoic acid (n=24), linked, D-alanine substituted | cytosol | - | - | -
stearoyl-lipoteichoic acid synthesis (n=24), linked, N-acetylglucosamine substituted | Stearoyllipoteichoic acid (n=24), linked, unsubstituted + 24 UDP-N-acetyl-alpha-D-glucosamine(2-) <-> 24 H+ + Stearoyllipoteichoic acid (n=24), linked, N-acetyl-D-glucosamine + 24 UDP | cytosol | 2.7.8.- | HMPREF9582_RS00740 | -
anteisoheptadecanoyl-lipoteichoic acid synthesis (n=24), linked, unsubstituted | 24 CDPglycerol + Diglucosyl-1,2 dianteisoheptadecanoylglycerol <-> Anteisoheptadecanoyllipoteichoic acid (n=24), linked, unsubstituted + 24 CMP + 24 H+ | cytosol | 2.7.8.12 | - | -
Anteisoheptadecanoyl-lipoteichoic acid synthesis n=24 linked glucose substituted | Anteisoheptadecanoyllipoteichoic acid (n=24), linked, unsubstituted + 24 UDPglucose <-> Anteisoheptadecanoyllipoteichoic acid (n=24), linked, glucose substituted + 24 H+ + 24 UDP | cytosol | - | - | -
Anteisoheptadecanoyl-lipoteichoic acid synthesis n=24 unlinked D-alanine substituted | Anteisoheptadecanoyllipoteichoic acid (n=24), linked, unsubstituted + 24 D-alanine + 24 ATP -> Anteisoheptadecanoyllipoteichoic acid (n=24), linked, D-alanine substituted + 24 AMP + 24 H2O + 24 Diphosphate | cytosol | - | - | -
anteisoheptadecanoyl-lipoteichoic acid synthesis (n=24), linked, N-acetylglucosamine substituted | Anteisoheptadecanoyllipoteichoic acid (n=24), linked, unsubstituted + 24 UDP-N-acetyl-alpha-D-glucosamine(2-) <-> Anteisoheptadecanoyllipoteichoic acid (n=24), linked, N-acetyl-D-glucosamine + 24 H+ + 24 UDP | cytosol | 2.7.8.- | HMPREF9582_RS00740 | -
myristoyl-lipoteichoic acid synthesis (n=24), linked, N-acetylglucosamine substituted | Myristoyllipoteichoic acid (n=24), linked, unsubstituted + 24 UDP-N-acetyl-alpha-D-glucosamine(2-) <-> 24 H+ + Myristoyllipoteichoic acid (n=24), linked, N-acetyl-D-glucosamine + 24 UDP | cytosol | 2.7.8.- | HMPREF9582_RS00740 | -
palmitoyl-lipoteichoic acid synthesis (n=24), linked, N-acetylglucosamine substituted | Palmitoyllipoteichoic acid (n=24), linked, unsubstituted + 24 UDP-N-acetyl-alpha-D-glucosamine(2-) <-> 24 H+ + Palmitoyllipoteichoic acid (n=24), linked, N-acetyl-D-glucosamine + 24 UDP | cytosol | 2.7.8.- | HMPREF9582_RS00740 | -
anteisopentadecanoyl-lipoteichoic acid synthesis (n=24), linked, N-acetylglucosamine substituted | Anteisopentadecanoyllipoteichoic acid (n=24), linked, unsubstituted + 24 UDP-N-acetyl-alpha-D-glucosamine(2-) <-> Anteisopentadecanoyllipoteichoic acid (n=24), linked, N-acetyl-D-glucosamine + 24 H+ + 24 UDP | cytosol | 2.7.8.- | HMPREF9582_RS00740 | -
isotetradecanoyl-lipoteichoic acid synthesis (n=24), linked, N-acetylglucosamine substituted | Isotetradecanoyllipoteichoic acid (n=24), linked, unsubstituted + 24 UDP-N-acetyl-alpha-D-glucosamine(2-) <-> 24 H+ + Isotetradecanoyllipoteichoic acid (n=24), linked, N-acetyl-D-glucosamine + 24 UDP | cytosol | 2.7.8.- | HMPREF9582_RS00740 | -
isopentadecanoyl-lipoteichoic acid synthesis (n=24), linked, N-acetylglucosamine substituted | Isopentadecanoyllipoteichoic acid (n=24), linked, unsubstituted + 24 UDP-N-acetyl-alpha-D-glucosamine(2-) <-> 24 H+ + Isopentadecanoyllipoteichoic acid (n=24), linked, N-acetyl-D-glucosamine + 24 UDP | cytosol | 2.7.8.- | HMPREF9582_RS00740 | -
isohexadecanoyl-lipoteichoic acid synthesis (n=24), linked, N-acetylglucosamine substituted | Isohexadecanoyllipoteichoic acid (n=24), linked, unsubstituted + 24 UDP-N-acetyl-alpha-D-glucosamine(2-) <-> 24 H+ + Isohexadecanoyllipoteichoic acid (n=24), linked, N-acetyl-D-glucosamine + 24 UDP | cytosol | 2.7.8.- | HMPREF9582_RS00740 | -
UDP-N-acetylenolpyruvoylglucosamine reductase | H+ + NADPH + UDP-N-acetyl-3-O-(1-carboxyvinyl)-D-glucosamine -> NADP+ + UDP-N-acetylmuramate | cytosol | 1.1.1.158 | HMPREF9582_RS04875 or WP_002514897.1 | -
UDP-N-acetylmuramoyl-L-alanine synthetase | L-alanine + ATP + UDP-N-acetylmuramate -> ADP + H+ + phosphate + UDP-N-acetylmuramoyl-L-alanine | cytosol | 6.3.2.8 | HMPREF9582_RS02875 or WP_002521731.1 | -
UDP-N-acetylmuramoyl-L-alanyl-D-glutamate synthetase | ATP + D-Glutamate + UDP-N-acetylmuramoyl-L-alanine -> ADP + H+ + phosphate + UDP-N-acetylmuramoyl-L-alanyl-D-glutamate | cytosol | 6.3.2.9 | HMPREF9582_RS02890 | -
UDP-N-acetylmuramoyl-L-alanyl-D-glutamate:L-lysine ligase | ATP + L-lysine + UDP-N-acetylmuramoyl-L-alanyl-D-glutamate <-> ADP + H+ + phosphate + UDP-N-acetylmuramoyl-L-alanyl-alpha-D-glutamyl-L-lysine | cytosol | - | HMPREF9582_RS05590 or WP_002513232.1 | -
UDP-N-acetylmuramoyl-L-alanyl-D-glutamyl-meso-2,6-diaminopimelate synthetase | meso-2,6-Diaminoheptanedioate + ATP + UDP-N-acetylmuramoyl-L-alanyl-D-glutamate -> ADP + H+ + phosphate + UDP-N-acetylmuramoyl-L-alanyl-D-gamma-glutamyl-meso-2,6-diaminopimelate | cytosol | 6.3.2.13 | HMPREF9582_RS02905 | -
UDP-N-acetylmuramoyl-L-alanyl-D-glutamyl-meso-2,6-diaminopimeloyl-D-alanyl-D-alanine synthetase | D-Alanyl-D-alanine + ATP + UDP-N-acetylmuramoyl-L-alanyl-D-gamma-glutamyl-meso-2,6-diaminopimelate -> ADP + H+ + phosphate + UDP-N-acetylmuramoyl-L-alanyl-D-glutamyl-meso-2,6-diaminopimeloyl-D-alanyl-D-alanine | cytosol | 6.3.2.15 | - | -
Undecaprenyl diphosphate synthase | Farnesyl diphosphate + 8 Isopentenyl diphosphate -> 8 Diphosphate + Undecaprenyl diphosphate | cytosol | 2.5.1.31 | - | -

Genes: HMPREF9582_RS00740, HMPREF9582_RS12800, HMPREF9582_RS05590, WP_002513232.1, WP_002532788.1, HMPREF9582_RS02895, HMPREF9582_RS09170, WP_002514433.1, HMPREF9582_RS02305, HMPREF9582_RS05390, HMPREF9582_RS03585, HMPREF9582_RS03560, HMPREF9582_RS08515, HMPREF9582_RS07315, HMPREF9582_RS04450, WP_002514806.1, HMPREF9582_RS02905, WP_002513924.1, HMPREF9582_RS02880, WP_002521643.1, HMPREF9582_RS02890, HMPREF9582_RS02875, WP_002521731.1, HMPREF9582_RS04875, WP_002514897.1, HMPREF9582_RS10435

Subsystem: Cell wall biosynthesis